A KEGG organism pathway
Organism: Aythya fuligula (tufted duck) (Eukaryotes > Animals > Birds > Anseriformes) (part 5 of 13)
The steps and any description are KEGG's general ones. This genome's genes are matched to them by orthology.

[Reaction sequence 83 (genes listed for only part of it)]
6) 3alpha,7alpha,12alpha-Trihydroxy-5beta-cholestane <=> 3alpha,7alpha,12alpha,26-Tetrahydroxy-5beta-cholestane. 3alpha,7alpha,12alpha-Trihydroxy-5beta-cholestane + Oxygen + 2 H+ + 2 Reduced adrenal ferredoxin <=> 3alpha,7alpha,12alpha,26-Tetrahydroxy-5beta-cholestane + H2O + 2 Oxidized adrenal ferredoxin (R04807, EC 1.14.15.15). Catalysed by cholestanetriol 26-monooxygenase: 116490905.
7) 3alpha,7alpha,12alpha,26-Tetrahydroxy-5beta-cholestane <=> 3alpha,7alpha,12alpha-Trihydroxy-5beta-cholestan-26-al (R08759, EC 1.14.15.15). Catalysed by cholestanetriol 26-monooxygenase: 116490905.
8) 3alpha,7alpha,12alpha-Trihydroxy-5beta-cholestan-26-al <=> 3alpha,7alpha,12alpha-Trihydroxy-5beta-cholestanoate. 3alpha,7alpha,12alpha-Trihydroxy-5beta-cholestan-26-al + Oxygen + 2 H+ + 2 Reduced adrenal ferredoxin <=> 3alpha,7alpha,12alpha-Trihydroxy-5beta-cholestanoate + H2O + 2 Oxidized adrenal ferredoxin (R08761, EC 1.14.15.15). Catalysed by cholestanetriol 26-monooxygenase: 116490905.
9) 3alpha,7alpha,12alpha-Trihydroxy-5beta-cholestanoate <=> (25R)-3alpha,7alpha,12alpha-Trihydroxy-5beta-cholestan-26-oyl-CoA. Reaction R08733. No gene is listed for this step.
10) (25R)-3alpha,7alpha,12alpha-Trihydroxy-5beta-cholestan-26-oyl-CoA <=> (25S)-3alpha,7alpha,12alpha-Trihydroxy-5beta-cholestan-26-oyl-CoA (R08734, EC 5.1.99.4). Catalysed by alpha-methylacyl-CoA racemase: AMACR (116501041).
11) (25S)-3alpha,7alpha,12alpha-Trihydroxy-5beta-cholestan-26-oyl-CoA <=> (24E)-3alpha,7alpha,12alpha-Trihydroxy-5beta-cholest-24-enoyl-CoA. Reaction R08735 (ACOX2), as in step 1 of reaction sequence 16.
12) (24E)-3alpha,7alpha,12alpha-Trihydroxy-5beta-cholest-24-enoyl-CoA <=> (24R,25R)-3alpha,7alpha,12alpha,24-Tetrahydroxy-5beta-cholestanoyl-CoA. Reaction R04813 (HSD17B4), as in step 2 of reaction sequence 16.
13) (24R,25R)-3alpha,7alpha,12alpha,24-Tetrahydroxy-5beta-cholestanoyl-CoA <=> 3alpha,7alpha,12alpha-Trihydroxy-5beta-24-oxocholestanoyl-CoA. Reaction R04812 (HSD17B4), as in step 3 of reaction sequence 16.
14) 3alpha,7alpha,12alpha-Trihydroxy-5beta-24-oxocholestanoyl-CoA <=> Choloyl-CoA. Reaction R03719 (SCP2), as in step 4 of reaction sequence 16.
15) Choloyl-CoA <=> Cholic acid. Choloyl-CoA + H2O <=> Cholic acid + CoA (R07296, EC 3.1.2.27). Catalysed by bile acid-CoA:amino acid N-acyltransferase: 116490259; acyl-CoA thioesterase 8: ACOT8 (116495637).
16) From the product of step 2: 7alpha-Hydroxycholest-4-en-3-one <=> 7alpha-Hydroxy-5beta-cholestan-3-one. 7alpha-Hydroxy-5beta-cholestan-3-one + NADP+ <=> 7alpha-Hydroxycholest-4-en-3-one + NADPH + H+ (R04817, EC 1.3.1.3). Catalysed by 3-oxo-5-beta-steroid 4-dehydrogenase: AKR1D1.
17) 7alpha-Hydroxy-5beta-cholestan-3-one <=> 3alpha,7alpha-Dihydroxy-5beta-cholestane. Reaction R04818 or R04819. No gene is listed for this step.
18) 3alpha,7alpha-Dihydroxy-5beta-cholestane <=> 3alpha,7alpha,26-Trihydroxy-5beta-cholestane. 3alpha,7alpha-Dihydroxy-5beta-cholestane + Oxygen + 2 H+ + 2 Reduced adrenal ferredoxin <=> 3alpha,7alpha,26-Trihydroxy-5beta-cholestane + H2O + 2 Oxidized adrenal ferredoxin (R04806, EC 1.14.15.15). Catalysed by cholestanetriol 26-monooxygenase: 116490905.
19) 3alpha,7alpha,26-Trihydroxy-5beta-cholestane <=> 3alpha,7alpha-Dihydroxy-5beta-cholestan-26-al (R08758, EC 1.14.15.15). Catalysed by cholestanetriol 26-monooxygenase: 116490905.
20) 3alpha,7alpha-Dihydroxy-5beta-cholestan-26-al <=> 3alpha,7alpha-Dihydroxy-5beta-cholestanate. 3alpha,7alpha-Dihydroxy-5beta-cholestan-26-al + Oxygen + 2 H+ + 2 Reduced adrenal ferredoxin <=> 3alpha,7alpha-Dihydroxy-5beta-cholestanate + H2O + 2 Oxidized adrenal ferredoxin (R08760, EC 1.14.15.15). Catalysed by cholestanetriol 26-monooxygenase: 116490905.
21) 3alpha,7alpha-Dihydroxy-5beta-cholestanate <=> (25R)-3alpha,7alpha-Dihydroxy-5beta-cholestanoyl-CoA. Reaction R08738. No gene is listed for this step.
22) (25R)-3alpha,7alpha-Dihydroxy-5beta-cholestanoyl-CoA <=> (25S)-3alpha,7alpha-Dihydroxy-5beta-cholestanoyl-CoA (R08739, EC 5.1.99.4). Catalysed by alpha-methylacyl-CoA racemase: AMACR.
23) (25S)-3alpha,7alpha-Dihydroxy-5beta-cholestanoyl-CoA <=> (24E)-3alpha,7alpha-Dihydroxy-5beta-cholest-24-enoyl-CoA. Reaction R08740 (ACOX2), as in step 5 of reaction sequence 16.
24) (24E)-3alpha,7alpha-Dihydroxy-5beta-cholest-24-enoyl-CoA <=> (24R,25R)-3alpha,7alpha,24-Trihydroxy-5beta-cholestanoyl-CoA. Reaction R04809 (HSD17B4), as in step 6 of reaction sequence 16.
25) (24R,25R)-3alpha,7alpha,24-Trihydroxy-5beta-cholestanoyl-CoA <=> 3alpha,7alpha-Dihydroxy-5beta-24-oxocholestanoyl-CoA. Reaction R04810 (HSD17B4), as in step 7 of reaction sequence 16.
26) 3alpha,7alpha-Dihydroxy-5beta-24-oxocholestanoyl-CoA <=> Chenodeoxycholoyl-CoA. Reaction R04811 (SCP2), as in step 8 of reaction sequence 16.
27) Chenodeoxycholoyl-CoA <=> Chenodeoxycholate. Chenodeoxycholate + CoA <=> Chenodeoxycholoyl-CoA + H2O (R03974, EC 3.1.2.27). Catalysed by bile acid-CoA:amino acid N-acyltransferase: 116490259; acyl-CoA thioesterase 8: ACOT8.

[Reaction sequence 84 (genes listed for only part of it)]
1) trans,trans-Farnesyl diphosphate <=> Presqualene diphosphate. 2 trans,trans-Farnesyl diphosphate <=> Diphosphate + Presqualene diphosphate (R00702, EC 2.5.1.21). Catalysed by farnesyl-diphosphate farnesyltransferase: FDFT1 (116487611).
2) Presqualene diphosphate <=> Squalene. Presqualene diphosphate + NADPH + H+ <=> Diphosphate + Squalene + NADP+ (R02872, EC 2.5.1.21). Catalysed by farnesyl-diphosphate farnesyltransferase: FDFT1.
3) Squalene <=> (S)-2,3-Epoxysqualene. Squalene + Oxygen + [Reduced NADPH---hemoprotein reductase] <=> (S)-2,3-Epoxysqualene + [Oxidized NADPH---hemoprotein reductase] + H2O (R02874, EC 1.14.14.17). Catalysed by squalene monooxygenase: SQLE (116485727).
4) (S)-2,3-Epoxysqualene <=> Lanosterol (R03199, EC 5.4.99.7). Catalysed by lanosterol synthase: LSS (116490643).
5) Lanosterol <=> 4,4-Dimethyl-5alpha-cholesta-8,14,24-trien-3beta-ol. Lanosterol + 3 [Reduced NADPH---hemoprotein reductase] + 3 Oxygen <=> 4,4-Dimethyl-5alpha-cholesta-8,14,24-trien-3beta-ol + Formate + 3 [Oxidized NADPH---hemoprotein reductase] + 4 H2O (R05640, EC 1.14.14.154). Catalysed by sterol 14alpha-demethylase: 116485530.
6) 4,4-Dimethyl-5alpha-cholesta-8,14,24-trien-3beta-ol <=> 14-Demethyllanosterol. 14-Demethyllanosterol + NADP+ <=> 4,4-Dimethyl-5alpha-cholesta-8,14,24-trien-3beta-ol + NADPH + H+ (R05639, EC 1.3.1.70). Catalysed by Delta14-sterol reductase (lamin-B receptor): LBR (116487634).
7) 14-Demethyllanosterol <=> 4alpha-Methylzymosterol-4-carboxylate. 14-Demethyllanosterol + 6 Ferrocytochrome b5 + 3 Oxygen + 6 H+ <=> 4alpha-Methylzymosterol-4-carboxylate + 6 Ferricytochrome b5 + 4 H2O (R07509, EC 1.14.18.9). Catalysed by methylsterol monooxygenase: MSMO1 (116488805).
8) 4alpha-Methylzymosterol-4-carboxylate <=> 3-Keto-4-methylzymosterol. 4alpha-Methylzymosterol-4-carboxylate + NADP+ <=> 3-Keto-4-methylzymosterol + NADPH + H+ + CO2 (R07494, EC 1.1.1.170). Catalysed by sterol-4alpha-carboxylate 3-dehydrogenase (decarboxylating): NSDHL (116494532).
9) 3-Keto-4-methylzymosterol <=> 4alpha-Methylzymosterol. 3-Keto-4-methylzymosterol + NADPH + H+ <=> 4alpha-Methylzymosterol + NADP+ (R07495, EC 1.1.1.270). Catalysed by 17beta-estradiol 17-dehydrogenase / 3beta-hydroxysteroid 3-dehydrogenase: HSD17B7 (116491836).
10) 4alpha-Methylzymosterol <=> 4alpha-Carboxy-5alpha-cholesta-8,24-dien-3beta-ol. 4alpha-Methylzymosterol + 6 Ferrocytochrome b5 + 3 Oxygen + 6 H+ <=> 4alpha-Carboxy-5alpha-cholesta-8,24-dien-3beta-ol + 6 Ferricytochrome b5 + 4 H2O (R12403, EC 1.14.18.9). Catalysed by methylsterol monooxygenase: MSMO1.
11) 4alpha-Carboxy-5alpha-cholesta-8,24-dien-3beta-ol <=> Zymosterone. 4alpha-Carboxy-5alpha-cholesta-8,24-dien-3beta-ol + NADP+ <=> Zymosterone + NADPH + H+ + CO2 (R12404, EC 1.1.1.170). Catalysed by sterol-4alpha-carboxylate 3-dehydrogenase (decarboxylating): NSDHL.
12) Zymosterone <=> Zymosterol. Zymosterone + NADPH + H+ <=> Zymosterol + NADP+ (R12405, EC 1.1.1.270). Catalysed by 17beta-estradiol 17-dehydrogenase / 3beta-hydroxysteroid 3-dehydrogenase: HSD17B7.
13) Zymosterol <=> 5alpha-Cholest-8-en-3beta-ol. Zymosterol + NADPH + H+ <=> 5alpha-Cholest-8-en-3beta-ol + NADP+ (R07498, EC 1.3.1.72). Catalysed by Delta24-sterol reductase: DHCR24 (116491795).
14) 5alpha-Cholest-8-en-3beta-ol <=> Lathosterol. Reaction R03353. No gene is listed for this step.
15) Lathosterol <=> 7-Dehydrocholesterol. Lathosterol + 2 Ferrocytochrome b5 + Oxygen + 2 H+ <=> 7-Dehydrocholesterol + 2 Ferricytochrome b5 + 2 H2O (R07215, EC 1.14.19.20). Catalysed by Delta7-sterol 5-desaturase: SC5D (116497927).
16) 7-Dehydrocholesterol <=> Cholesterol. Cholesterol + NAD+ <=> 7-Dehydrocholesterol + NADH + H+ (R01451, EC 1.3.1.21). Catalysed by 7-dehydrocholesterol reductase: DHCR7 (116489828). Alternatively: Cholesterol + NADP+ <=> 7-Dehydrocholesterol + NADPH + H+ (R01456, EC 1.3.1.21). Catalysed by 7-dehydrocholesterol reductase: DHCR7.

[Reaction sequence 85]
1) Dolichyl phosphate <=> N-Acetyl-D-glucosaminyldiphosphodolichol. UDP-N-acetyl-alpha-D-glucosamine + Dolichyl phosphate <=> UMP + N-Acetyl-D-glucosaminyldiphosphodolichol (R05969, EC 2.7.8.15). Catalysed by UDP-N-acetylglucosamine--dolichyl-phosphate N-acetylglucosaminephosphotransferase: DPAGT1 (116497939).
2) N-Acetyl-D-glucosaminyldiphosphodolichol <=> N,N'-Chitobiosyldiphosphodolichol. UDP-N-acetyl-D-glucosamine + N-Acetyl-D-glucosaminyldiphosphodolichol <=> UDP + N,N'-Chitobiosyldiphosphodolichol (R05970, EC 2.4.1.141). Catalysed by beta-1,4-N-acetylglucosaminyltransferase: ALG14 (116491917).
3) N,N'-Chitobiosyldiphosphodolichol <=> (GlcNAc)2 (Man)1 (PP-Dol)1. GDP-D-mannose + N,N'-Chitobiosyldiphosphodolichol <=> GDP + G00003 (R05972, EC 2.4.1.142). Catalysed by beta-1,4-mannosyltransferase: ALG1 (116495481).
4) (GlcNAc)2 (Man)1 (PP-Dol)1 <=> (GlcNAc)2 (Man)2 (PP-Dol)1. GDP-D-mannose + G00003 <=> GDP + G00004 (R05973, EC 2.4.1.132). Catalysed by alpha-1,3/alpha-1,6-mannosyltransferase: ALG2 (116485622).
5) (GlcNAc)2 (Man)2 (PP-Dol)1 <=> (GlcNAc)2 (Man)3 (PP-Dol)1. GDP-D-mannose + G00004 <=> GDP + G00005 (R06238, EC 2.4.1.257). Catalysed by alpha-1,3/alpha-1,6-mannosyltransferase: ALG2.
6) (GlcNAc)2 (Man)3 (PP-Dol)1 <=> (GlcNAc)2 (Man)4 (PP-Dol)1. G00005 + GDP-D-mannose <=> G10526 + GDP (R06127, EC 2.4.1.131). Catalysed by alpha-1,2-mannosyltransferase: ALG11 (116502080).
7) (GlcNAc)2 (Man)4 (PP-Dol)1 <=> (GlcNAc)2 (Man)5 (PP-Dol)1. G10526 + GDP-D-mannose <=> G00006 + GDP (R06128, EC 2.4.1.131). Catalysed by alpha-1,2-mannosyltransferase: ALG11.
8) (GlcNAc)2 (Man)5 (PP-Dol)1 <=> (GlcNAc)2 (Man)6 (PP-Dol)1. Dolichyl phosphate D-mannose + G00006 <=> Dolichyl phosphate + G10595 (R06258, EC 2.4.1.258). Catalysed by alpha-1,3-mannosyltransferase: ALG3 (116492514).
9) (GlcNAc)2 (Man)6 (PP-Dol)1 <=> (GlcNAc)2 (Man)7 (PP-Dol)1. Dolichyl phosphate D-mannose + G10595 <=> Dolichyl phosphate + G10596 (R06259, EC 2.4.1.259). Catalysed by alpha-1,2-mannosyltransferase: ALG9 (116497906).
10) (GlcNAc)2 (Man)7 (PP-Dol)1 <=> (GlcNAc)2 (Man)8 (PP-Dol)1. Dolichyl phosphate D-mannose + G10596 <=> Dolichyl phosphate + G10597 (R06260, EC 2.4.1.260). Catalysed by alpha-1,6-mannosyltransferase: ALG12 (116487132).
11) (GlcNAc)2 (Man)8 (PP-Dol)1 <=> (GlcNAc)2 (Man)9 (PP-Dol)1. Dolichyl phosphate D-mannose + G10597 <=> Dolichyl phosphate + G00007 (R06261, EC 2.4.1.261). Catalysed by alpha-1,2-mannosyltransferase: ALG9.
12) From the substrate of step 1: Dolichyl phosphate <=> Dolichyl beta-D-glucosyl phosphate. UDP-glucose + Dolichyl phosphate <=> UDP + Dolichyl beta-D-glucosyl phosphate (R01005, EC 2.4.1.117). Catalysed by dolichyl-phosphate beta-glucosyltransferase: ALG5 (116501774).
13) Dolichyl beta-D-glucosyl phosphate + (GlcNAc)2 (Man)9 (PP-Dol)1 <=> (Glc)1 (GlcNAc)2 (Man)9 (PP-Dol)1. Dolichyl D-glucosyl phosphate + G00007 <=> Dolichyl phosphate + G10598 (R06262, EC 2.4.1.267). Catalysed by alpha-1,3-glucosyltransferase: ALG6 (116492245).
14) (Glc)1 (GlcNAc)2 (Man)9 (PP-Dol)1 <=> (Glc)2 (GlcNAc)2 (Man)9 (PP-Dol)1. Dolichyl D-glucosyl phosphate + G10598 <=> Dolichyl phosphate + G10599 (R06263, EC 2.4.1.265). Catalysed by alpha-1,3-glucosyltransferase: ALG8 (116488962).
15) (Glc)2 (GlcNAc)2 (Man)9 (PP-Dol)1 <=> (Glc)3 (GlcNAc)2 (Man)9 (PP-Dol)1. Dolichyl D-glucosyl phosphate + G10599 <=> Dolichyl phosphate + G00008 (R06264, EC 2.4.1.256). Catalysed by alpha-1,2-glucosyltransferase: 116491895.

[Reaction sequence 86]
1) Acetyl-CoA + Oxaloacetate <=> Citrate. Reaction R00351 (CS), as in step 1 of reaction sequence 12.
2) Citrate <=> Isocitrate. Reaction R01325 (ACO2, ACO1), as in step 2 of reaction sequence 12. Then: Reaction R01900 (ACO2, ACO1), as in step 2 of reaction sequence 12. Alternatively: Reaction R01324 (ACO2, ACO1), as in step 2 of reaction sequence 12.
3) Isocitrate <=> 2-Oxoglutarate. Reaction R01899 (IDH1, IDH2), as in step 3 of reaction sequence 12. Then: Reaction R00268 (IDH1, IDH2), as in step 3 of reaction sequence 12. Alternatively: Reaction R00267 (IDH1, IDH2), as in step 3 of reaction sequence 12. Alternatively: Reaction R00709 (IDH3A), as in step 3 of reaction sequence 12.
4) 2-Oxoglutarate + Enzyme N6-(lipoyl)lysine => [Dihydrolipoyllysine-residue succinyltransferase] S-succinyldihydrolipoyllysine. 2-Oxoglutarate + Thiamin diphosphate <=> 3-Carboxy-1-hydroxypropyl-ThPP + CO2 (R00621, EC 1.2.4.2). Catalysed by 2-oxoglutarate dehydrogenase E1 component: OGDHL (116491125), OGDH (116499372). Then: 3-Carboxy-1-hydroxypropyl-ThPP + Enzyme N6-(lipoyl)lysine <=> [Dihydrolipoyllysine-residue succinyltransferase] S-succinyldihydrolipoyllysine + Thiamin diphosphate (R03316, EC 1.2.4.2). Catalysed by 2-oxoglutarate dehydrogenase E1 component: OGDHL, OGDH. Alternatively: 2-Oxoglutarate + Enzyme N6-(lipoyl)lysine <=> [Dihydrolipoyllysine-residue succinyltransferase] S-succinyldihydrolipoyllysine + CO2 (R01700, EC 1.2.4.2). Catalysed by 2-oxoglutarate dehydrogenase E1 component: OGDHL, OGDH.
5) [Dihydrolipoyllysine-residue succinyltransferase] S-succinyldihydrolipoyllysine => Succinyl-CoA + Enzyme N6-(dihydrolipoyl)lysine. Succinyl-CoA + Enzyme N6-(dihydrolipoyl)lysine <=> CoA + [Dihydrolipoyllysine-residue succinyltransferase] S-succinyldihydrolipoyllysine (R02570, EC 2.3.1.61). Catalysed by 2-oxoglutarate dehydrogenase E2 component (dihydrolipoamide succinyltransferase): DLST (116490083).
6) Enzyme N6-(dihydrolipoyl)lysine <=> Enzyme N6-(lipoyl)lysine. Reaction R07618 (DLD), as in step 4 of reaction sequence 6.
7) Succinyl-CoA <=> Succinate. GTP + Succinate + CoA <=> GDP + Orthophosphate + Succinyl-CoA (R00432, EC 6.2.1.4). Catalysed by succinyl-CoA synthetase alpha subunit: SUCLG1 (116488904); succinyl-CoA synthetase beta subunit: SUCLG2 (116493023), SUCLA2 (116494471). Alternatively: ITP + Succinate + CoA <=> IDP + Orthophosphate + Succinyl-CoA (R00727, EC 6.2.1.4). Catalysed by succinyl-CoA synthetase alpha subunit: SUCLG1; succinyl-CoA synthetase beta subunit: SUCLG2, SUCLA2.
8) Succinate <=> Fumarate. Quinone + Succinate <=> Hydroquinone + Fumarate (R02164, EC 1.3.5.1). Catalysed by succinate dehydrogenase (ubiquinone) flavoprotein subunit: SDHA (116485979); succinate dehydrogenase (ubiquinone) iron-sulfur subunit: SDHB (116497665); succinate dehydrogenase (ubiquinone) cytochrome b560 subunit: SDHC (116499582).
9) Fumarate <=> (S)-Malate. (S)-Malate <=> Fumarate + H2O (R01082, EC 4.2.1.2). Catalysed by fumarate hydratase, class II: FH (116486469).
10) (S)-Malate <=> Oxaloacetate. (S)-Malate + NAD+ <=> Oxaloacetate + NADH + H+ (R00342, EC 1.1.1.37). Catalysed by malate dehydrogenase: MDH1 (116487929); malate dehydrogenase: MDH2 (116497339).

[Reaction sequence 87 (genes listed for only part of it)]
1) L-Lysine <=> N6-(L-1,3-Dicarboxypropyl)-L-lysine. N6-(L-1,3-Dicarboxypropyl)-L-lysine + NADP+ + H2O <=> L-Lysine + 2-Oxoglutarate + NADPH + H+ (R00716, EC 1.5.1.8). Catalysed by alpha-aminoadipic semialdehyde synthase: AASS (116491208).
2) N6-(L-1,3-Dicarboxypropyl)-L-lysine <=> L-2-Aminoadipate 6-semialdehyde. N6-(L-1,3-Dicarboxypropyl)-L-lysine + NAD+ + H2O <=> L-Glutamate + L-2-Aminoadipate 6-semialdehyde + NADH + H+ (R02313, EC 1.5.1.9). Catalysed by alpha-aminoadipic semialdehyde synthase: AASS.
3) L-2-Aminoadipate 6-semialdehyde <=> L-2-Aminoadipate. L-2-Aminoadipate 6-semialdehyde + NAD+ + H2O <=> L-2-Aminoadipate + NADH + H+ (R03102, EC 1.2.1.31). Catalysed by aldehyde dehydrogenase family 7 member A1: ALDH7A1. Alternatively: L-2-Aminoadipate 6-semialdehyde + NADP+ + H2O <=> L-2-Aminoadipate + NADPH + H+ (R03103, EC 1.2.1.31). Catalysed by aldehyde dehydrogenase family 7 member A1: ALDH7A1.
4) L-2-Aminoadipate <=> 2-Oxoadipate. L-2-Aminoadipate + 2-Oxoglutarate <=> 2-Oxoadipate + L-Glutamate (R01939, EC 2.6.1.39). Catalysed by kynurenine/2-aminoadipate aminotransferase: AADAT (116489133).
5) 2-Oxoadipate + Enzyme N6-(lipoyl)lysine => [Dihydrolipoyllysine-residue succinyltransferase] S-glutaryldihydrolipoyllysine. 2-Oxoadipate + Enzyme N6-(lipoyl)lysine <=> [Dihydrolipoyllysine-residue succinyltransferase] S-glutaryldihydrolipoyllysine + CO2 (R01940, EC 1.2.4.-). Catalysed by 2-oxoadipate dehydrogenase E1 component: DHTKD1 (116495957). Alternatively: 2-Oxoadipate + Thiamin diphosphate <=> 4-Carboxy-1-hydroxybutyryl-ThPP + CO2 (R13166, EC 1.2.4.-). Catalysed by 2-oxoadipate dehydrogenase E1 component: DHTKD1. Then: 4-Carboxy-1-hydroxybutyryl-ThPP + Enzyme N6-(lipoyl)lysine <=> [Dihydrolipoyllysine-residue succinyltransferase] S-glutaryldihydrolipoyllysine + Thiamin diphosphate (R13167, EC 1.2.4.-). Catalysed by 2-oxoadipate dehydrogenase E1 component: DHTKD1.
6) [Dihydrolipoyllysine-residue succinyltransferase] S-glutaryldihydrolipoyllysine => Glutaryl-CoA. Glutaryl-CoA + Enzyme N6-(dihydrolipoyl)lysine <=> CoA + [Dihydrolipoyllysine-residue succinyltransferase] S-glutaryldihydrolipoyllysine (R02571, EC 2.3.1.61). Catalysed by 2-oxoglutarate dehydrogenase E2 component (dihydrolipoamide succinyltransferase): DLST.
Alternative to steps 5-6: 2-Oxoadipate <=> Glutaryl-CoA. 2-Oxoadipate + CoA + NAD+ <=> Glutaryl-CoA + CO2 + NADH + H+ (R01933, EC 1.2.1.-). Catalysed by dihydrolipoyl dehydrogenase: DLD; 2-oxoglutarate dehydrogenase E2 component (dihydrolipoamide succinyltransferase): DLST; 2-oxoadipate dehydrogenase E1 component: DHTKD1.
7) New starting compound: Enzyme N6-(dihydrolipoyl)lysine <=> Enzyme N6-(lipoyl)lysine. Reaction R07618 (DLD), as in step 4 of reaction sequence 6.
8) From the product of step 6: Glutaryl-CoA <=> Crotonoyl-CoA. Reaction R02488. No gene is listed for this step.
9) Crotonoyl-CoA <=> (S)-3-Hydroxybutanoyl-CoA. Reaction R03026 (ECHS1, EHHADH, HADHA), as in step 26 of reaction sequence 2.
10) (S)-3-Hydroxybutanoyl-CoA <=> Acetoacetyl-CoA. Reaction R01975 (HADH, EHHADH), as in step 27 of reaction sequence 2.

[Reaction sequence 88 (genes listed for only part of it)]
1) D-Ribulose 1,5-bisphosphate <=> 2-Phosphoglycolate + 3-Phospho-D-glycerate. Reaction R03140. No gene is listed for this step.
2) 2-Phosphoglycolate <=> Glycolate. 2-Phosphoglycolate + H2O <=> Glycolate + Orthophosphate (R01334, EC 3.1.3.18). Catalysed by phosphoglycolate phosphatase: PGP (116495316).
3) Glycolate + Oxygen <=> Glyoxylate + Hydrogen peroxide (R00475, EC 1.1.3.15). Catalysed by (S)-2-hydroxy-acid oxidase: HAO1 (116488186), HAO2 (116501967).
4) Hydrogen peroxide => Oxygen. 2 Hydrogen peroxide <=> Oxygen + 2 H2O (R00009, EC 1.11.1.6). Catalysed by catalase: CAT (116489734).
5) From the product of step 3: Glyoxylate + L-Glutamate <=> 2-Oxoglutarate + Glycine. Glycine + 2-Oxoglutarate <=> Glyoxylate + L-Glutamate (R00372, EC 2.6.1.44). Catalysed by alanine-glyoxylate transaminase / (R)-3-amino-2-methylpropionate-pyruvate transaminase: AGXT2 (116500789); alanine-glyoxylate transaminase / serine-glyoxylate transaminase / serine-pyruvate transaminase: AGXT (116492735).
Alternative to step 5: Glyoxylate <=> Glycine. L-Alanine + Glyoxylate <=> Pyruvate + Glycine (R00369, EC 2.6.1.44). Catalysed by alanine-glyoxylate transaminase / (R)-3-amino-2-methylpropionate-pyruvate transaminase: AGXT2; alanine-glyoxylate transaminase / serine-glyoxylate transaminase / serine-pyruvate transaminase: AGXT.
6) Glycine <=> L-Serine. Reaction R00945 (SHMT1, SHMT2), as in step 1 of reaction sequence 31.
7) L-Serine + Glyoxylate <=> Hydroxypyruvate + Glycine (R00588, EC 2.6.1.45). Catalysed by alanine-glyoxylate transaminase / serine-glyoxylate transaminase / serine-pyruvate transaminase: AGXT.
8) Hydroxypyruvate <=> D-Glycerate. D-Glycerate + NAD+ <=> Hydroxypyruvate + NADH + H+ (R01388, EC 1.1.1.81). Catalysed by glyoxylate/hydroxypyruvate reductase: GRHPR (116501204). Alternatively: D-Glycerate + NADP+ <=> Hydroxypyruvate + NADPH + H+ (R01392, EC 1.1.1.79, 1.1.1.81). Catalysed by glyoxylate/hydroxypyruvate reductase: GRHPR.
9) D-Glycerate <=> 3-Phospho-D-glycerate. Reaction R01514. No gene is listed for this step.
10) From the product of step 7: Glycine <=> Ammonia. Reaction R01221 (GLDC, DLD, AMT, GCSH), as in step 4 of reaction sequence 47.

[Reaction sequence 89 (genes listed for only part of it)]
1) Dolichyl phosphate D-mannose + [Protein]-L-serine <=> (Man)1 (Ser/Thr)1. Dolichyl phosphate D-mannose + [Protein]-L-serine <=> Dolichyl phosphate + G13027 (R07620, EC 2.4.1.109). Catalysed by dolichyl-phosphate-mannose-protein mannosyltransferase: POMT2 (116489748), POMT1 (116496985).
2) (Man)1 (Ser/Thr)1 <=> (GlcNAc)1 (Man)1 (Ser/Thr)1. UDP-N-acetyl-D-glucosamine + G13027 <=> UDP + G13087 (R11407, EC 2.4.1.312). Catalysed by protein O-mannose beta-1,4-N-acetylglucosaminyltransferase: POMGNT2 (116485927).
3) (GlcNAc)1 (Man)1 (Ser/Thr)1 <=> O-mannose core M3. G13087 + UDP-N-acetyl-D-galactosamine <=> O-mannose core M3 + UDP (R12292, EC 2.4.1.313). Catalysed by beta-1,3-N-acetylgalactosaminyltransferase 2: B3GALNT2 (116487155).
4) O-mannose core M3 <=> Phospho-core M3. O-mannose core M3 + ATP <=> Phospho-core M3 + ADP (R12293, EC 2.7.1.183). Catalysed by glycoprotein-mannosyl O6-kinase: POMK (116489168).
5) New starting compound: CTP + D-Ribitol 5-phosphate <=> CDP-ribitol. CTP + D-Ribitol 5-phosphate <=> Diphosphate + CDP-ribitol (R02921, EC 2.7.7.40). Catalysed by D-ribitol-5-phosphate cytidylyltransferase: CRPPA (116485531).
6) CDP-ribitol + Phospho-core M3 <=> (GalNAc)1 (GlcNAc)1 (Man)1 (Rib-ol)1 (P)2 (Ser/Thr)1. Phospho-core M3 + CDP-ribitol <=> G13093 + CMP (R12294, EC 2.7.8.-). Catalysed by fukutin: FKTN (116501061).
7) (GalNAc)1 (GlcNAc)1 (Man)1 (Rib-ol)1 (P)2 (Ser/Thr)1 <=> (GalNAc)1 (GlcNAc)1 (Man)1 (Rib-ol)2 (P)3 (Ser/Thr)1. Reaction R12295. No gene is listed for this step.
8) (GalNAc)1 (GlcNAc)1 (Man)1 (Rib-ol)2 (P)3 (Ser/Thr)1 <=> (GalNAc)1 (GlcNAc)1 (Man)1 (Rib-ol)2 (Xyl)1 (P)3 (Ser/Thr)1. UDP-D-xylose + G13094 <=> UDP + G13095 (R12244, EC 2.4.2.61). Catalysed by alpha-dystroglycan beta1,4-xylosyltransferase: RXYLT1 (116501929).
9) (GalNAc)1 (GlcNAc)1 (Man)1 (Rib-ol)2 (Xyl)1 (P)3 (Ser/Thr)1 <=> (GalNAc)1 (GlcA)1 (GlcNAc)1 (Man)1 (Rib-ol)2 (Xyl)1 (P)3 (Ser/Thr)1. Reaction R12296. No gene is listed for this step.
10) (GalNAc)1 (GlcA)1 (GlcNAc)1 (Man)1 (Rib-ol)2 (Xyl)1 (P)3 (Ser/Thr)1 <=> (GalNAc)1 (GlcA)1 (GlcNAc)1 (Man)1 (Rib-ol)2 (Xyl)2 (P)3 (Ser/Thr)1. G13096 + UDP-D-xylose <=> G13097 + UDP (R12297, EC 2.4.2.-). Catalysed by glycosyltransferase-like protein LARGE: LARGE2 (116489893), LARGE1 (116497491).
11) (GalNAc)1 (GlcA)1 (GlcNAc)1 (Man)1 (Rib-ol)2 (Xyl)2 (P)3 (Ser/Thr)1 <=> (GalNAc)1 (GlcA)2 (GlcNAc)1 (Man)1 (Rib-ol)2 (Xyl)2 (P)3 (Ser/Thr)1. G13097 + UDP-D-glucuronate <=> G13098 + UDP (R12298, EC 2.4.1.-). Catalysed by glycosyltransferase-like protein LARGE: LARGE2, LARGE1.

[Reaction sequence 90 (genes listed for only part of it)]
1) GTP <=> Formamidopyrimidine nucleoside triphosphate. Reaction R00428 (GCH1), as in step 1 of reaction sequence 25.
2) Formamidopyrimidine nucleoside triphosphate <=> 2,5-Diaminopyrimidine nucleoside triphosphate. Reaction R05046 (GCH1), as in step 2 of reaction sequence 25.
3) 2,5-Diaminopyrimidine nucleoside triphosphate <=> 2,5-Diamino-6-(5'-triphosphoryl-3',4'-trihydroxy-2'-oxopentyl)-amino-4-oxopyrimidine. Reaction R05048 (GCH1), as in step 3 of reaction sequence 25.
4) 2,5-Diamino-6-(5'-triphosphoryl-3',4'-trihydroxy-2'-oxopentyl)-amino-4-oxopyrimidine <=> 7,8-Dihydroneopterin 3'-triphosphate. Reaction R04639 (GCH1), as in step 4 of reaction sequence 25.
5) 7,8-Dihydroneopterin 3'-triphosphate <=> Dihydroneopterin phosphate. Reaction R04638. No gene is listed for this step.
6) Dihydroneopterin phosphate <=> 7,8-Dihydroneopterin. Reaction R04621. No gene is listed for this step.
Alternative to steps 5-6: 7,8-Dihydroneopterin 3'-triphosphate <=> 7,8-Dihydroneopterin. 7,8-Dihydroneopterin 3'-triphosphate + 3 H2O <=> 7,8-Dihydroneopterin + 3 Orthophosphate (R04620, EC 3.1.3.1). Catalysed by alkaline phosphatase: 116492509, 116492742, ALPL (116497717).
7) 7,8-Dihydroneopterin <=> 6-(Hydroxymethyl)-7,8-dihydropterin. Reaction R03504. No gene is listed for this step.
8) 6-(Hydroxymethyl)-7,8-dihydropterin <=> 6-Hydroxymethyl-7,8-dihydropterin diphosphate. Reaction R03503. No gene is listed for this step.
9) From the product of step 7: 6-(Hydroxymethyl)-7,8-dihydropterin <=> Dihydropteroate. Reaction R03066. No gene is listed for this step.
10) From the product of step 8: 6-Hydroxymethyl-7,8-dihydropterin diphosphate <=> Dihydropteroate. Reaction R03067. No gene is listed for this step.
11) Dihydropteroate <=> Dihydrofolate. ATP + Dihydropteroate + L-Glutamate <=> ADP + Orthophosphate + Dihydrofolate (R02237, EC 6.3.2.17). Catalysed by folylpolyglutamate synthase: FPGS (116497025).
12) Dihydrofolate <=> Tetrahydrofolate. Tetrahydrofolate + NAD+ <=> Dihydrofolate + NADH + H+ (R00936, EC 1.5.1.3). Catalysed by dihydrofolate reductase: DHFR (116500709). Alternatively: Tetrahydrofolate + NADP+ <=> Dihydrofolate + NADPH + H+ (R00939, EC 1.5.1.3). Catalysed by dihydrofolate reductase: DHFR.

[Reaction sequence 91 (genes listed for only part of it)]
1) L-Methionine <=> S-Adenosyl-L-methionine. Reaction R00177 (MAT1A, MAT2B, MAT2A, 116500750), as in step 1 of reaction sequence 40.
2) S-Adenosyl-L-methionine <=> S-Adenosylmethioninamine. S-Adenosyl-L-methionine + H+ <=> S-Adenosylmethioninamine + CO2 (R00178, EC 4.1.1.50). Catalysed by S-adenosylmethionine decarboxylase: AMD1 (116487654).
3) S-Adenosylmethioninamine <=> 5'-Methylthioadenosine. S-Adenosylmethioninamine + Putrescine <=> 5'-Methylthioadenosine + Spermidine (R01920, EC 2.5.1.16). Catalysed by spermidine synthase: SRM (116497536).
4) 5'-Methylthioadenosine <=> 5-Methylthio-D-ribose. Reaction R01401. No gene is listed for this step.
5) 5-Methylthio-D-ribose <=> S-Methyl-5-thio-D-ribose 1-phosphate. Reaction R04143. No gene is listed for this step.
Alternative to steps 4-5: 5'-Methylthioadenosine <=> S-Methyl-5-thio-D-ribose 1-phosphate. 5'-Methylthioadenosine + Orthophosphate <=> Adenine + S-Methyl-5-thio-D-ribose 1-phosphate (R01402, EC 2.4.2.28). Catalysed by 5'-methylthioadenosine phosphorylase: MTAP (116500686); purine-nucleoside/S-methyl-5'-thioadenosine phosphorylase / adenosine deaminase: LACC1.
6) S-Methyl-5-thio-D-ribose 1-phosphate <=> S-Methyl-5-thio-D-ribulose 1-phosphate. Reaction R04420. No gene is listed for this step.
7) S-Methyl-5-thio-D-ribulose 1-phosphate <=> 2,3-Diketo-5-methylthiopentyl-1-phosphate. S-Methyl-5-thio-D-ribulose 1-phosphate <=> 2,3-Diketo-5-methylthiopentyl-1-phosphate + H2O (R07392, EC 4.2.1.109). Catalysed by methylthioribulose-1-phosphate dehydratase: APIP (116490109).
8) 2,3-Diketo-5-methylthiopentyl-1-phosphate <=> 2-Hydroxy-3-keto-5-methylthiopentenyl-1-phosphate. Reaction R07393. No gene is listed for this step.
9) 2-Hydroxy-3-keto-5-methylthiopentenyl-1-phosphate <=> 1,2-Dihydroxy-5-(methylthio)pent-1-en-3-one. Reaction R07394. No gene is listed for this step.
Alternative to steps 8-9: 2,3-Diketo-5-methylthiopentyl-1-phosphate <=> 1,2-Dihydroxy-5-(methylthio)pent-1-en-3-one. 2,3-Diketo-5-methylthiopentyl-1-phosphate + H2O <=> 1,2-Dihydroxy-5-(methylthio)pent-1-en-3-one + Orthophosphate (R07395, EC 3.1.3.77). Catalysed by enolase-phosphatase E1: ENOPH1 (116488869).
10) 1,2-Dihydroxy-5-(methylthio)pent-1-en-3-one <=> 4-Methylthio-2-oxobutanoic acid. 1,2-Dihydroxy-5-(methylthio)pent-1-en-3-one + Oxygen <=> 4-Methylthio-2-oxobutanoic acid + Formate (R07364, EC 1.13.11.54). Catalysed by 1,2-dihydroxy-3-keto-5-methylthiopentene dioxygenase: ADI1 (116488150).
11) 4-Methylthio-2-oxobutanoic acid <=> L-Methionine. 4-Methylthio-2-oxobutanoic acid + L-Glutamate <=> L-Methionine + 2-Oxoglutarate (R07396, EC 2.6.1.5). Catalysed by tyrosine aminotransferase: TAT.

[Reaction sequence 92]
1) 5-Phospho-alpha-D-ribose 1-diphosphate + L-Glutamine <=> 5-Phosphoribosylamine. 5-Phosphoribosylamine + Diphosphate + L-Glutamate <=> L-Glutamine + 5-Phospho-alpha-D-ribose 1-diphosphate + H2O (R01072, EC 2.4.2.14). Catalysed by amidophosphoribosyltransferase: PPAT (116488854).

The pathway described above: Metabolic pathways - Aythya fuligula (tufted duck)
KEGG pathway aful01100
